Cardiolipin Biosynthesis CL(i-12:0/a-15:0/i-20:0/i-20:0) (SMP0050034, PW050942)

Organism: Homo sapiens
Category: Disease

Summary
Cardiolipin (CL) is an important component of the inner mitochondrial membrane where it constitutes about 20% of the total lipid composition. It is essential for the optimal function of numerous enzymes that are involved in mitochondrial energy metabolism. (Wikipedia) Cardiolipin biosynthesis occurs mainly in the mitochondria, but there also exists an alternative synthesis route for CDP-diacylglycerol that takes place in the endoplasmic reticulum. This second route may supplement this pathway. All membrane-localized enzymes are coloured dark green in the image. First, dihydroxyacetone phosphate (or glycerone phosphate) from glycolysis is used by the cytosolic enzyme glycerol-3-phosphate dehydrogenase [NAD(+)] to synthesize sn-glycerol 3-phosphate. Second, the mitochondrial outer membrane enzyme glycerol-3-phosphate acyltransferase esterifies an acyl-group to the sn-1 position of sn-glycerol 3-phosphate to form 1-acyl-sn-glycerol 3-phosphate (lysophosphatidic acid or LPA). Third, the enzyme 1-acyl-sn-glycerol-3-phosphate acyltransferase converts LPA into phosphatidic acid (PA or 1,2-diacyl-sn-glycerol 3-phosphate) by esterifying an acyl-group to the sn-2 position of the glycerol backbone. PA is then transferred to the inner mitochondrial membrane to continue cardiolipin synthesis. Fourth, magnesium-dependent phosphatidate cytidylyltransferase catalyzes the conversion of PA into CDP-diacylglycerol. Fifth, CDP-diacylglycerol--glycerol-3-phosphate 3-phosphatidyltransferase synthesizes phosphatidylglycerophosphate (PGP). Sixth, phosphatidylglycerophosphatase and protein-tyrosine phosphatase dephosphorylates PGP to form phosphatidylglycerol (PG). Last, cardiolipin synthase catalyzes the synthesis of cardiolipin by transferring a phosphatidyl group from a second CDP-diacylglycerol to PG. It requires a divalent metal cation cofactor. Newly synthesized cardiolipins undergo remodeling, a process carried out by the enzyme tafazzin. A mutated tafazzin gene disrupts this post-synthetic remodeling and causes Barth syndrome (BTHS), an X-linked human disease (PMID: 16973164). BTHS patients seem to lack acyl specificity and consequently, many potential cardiolipin species can exist (PMID: 16226238).

Reactions
1. NADH + Dihydroxyacetone phosphate + Hydrogen Ion => NAD + Glycerol 3-phosphate; catalyst: Glycerol-3-phosphate dehydrogenase [NAD(+)], cytoplasmic (GPD1)
2. Isododecanoyl-CoA + Glycerol 3-phosphate => Coenzyme A + LPA(i-12:0/0:0); catalyst: Glycerol-3-phosphate acyltransferase 1, mitochondrial (GPAM)
3. LPA(i-12:0/0:0) + Anteisopentadecanoyl-CoA => Coenzyme A + PA(i-12:0/a-15:0); catalyst: 1-acyl-sn-glycerol-3-phosphate acyltransferase epsilon (AGPAT5)
4. Cytidine triphosphate + PA(i-12:0/a-15:0) => CDP-DG(i-12:0/a-15:0) + Pyrophosphate; catalyst: Phosphatidate cytidylyltransferase 2 (CDS2); EC 2.7.7.41
5. CDP-DG(i-12:0/a-15:0) + Glycerol 3-phosphate => Cytidine monophosphate + PGP(i-12:0/a-15:0); catalyst: CDP-diacylglycerol--glycerol-3-phosphate 3-phosphatidyltransferase, mitochondrial (PGS1); EC 2.7.8.5
6. Water + PGP(i-12:0/a-15:0) => PG(i-12:0/a-15:0) + Phosphate; catalyst: Phosphatidylglycerophosphatase and protein-tyrosine phosphatase 1 (PTPMT1)
7. CDP-DG(i-20:0/i-20:0) + PG(i-12:0/a-15:0) => Cytidine monophosphate + CL(i-12:0/a-15:0/i-20:0/i-20:0); catalyst: Cardiolipin synthase (CRLS1)

Linked pathways
Glycolysis via Dihydroxyacetone phosphate

Proteins
Phosphatidate cytidylyltransferase 2 (CDS2, O95674); Cardiolipin synthase (CRLS1, Q9UJA2); CDP-diacylglycerol--glycerol-3-phosphate 3-phosphatidyltransferase, mitochondrial (PGS1, Q32NB8); Glycerol-3-phosphate acyltransferase 1, mitochondrial (GPAM, Q9HCL2); Glycerol-3-phosphate dehydrogenase [NAD(+)], cytoplasmic (GPD1, P21695); Phosphatidylglycerophosphatase and protein-tyrosine phosphatase 1 (PTPMT1, Q8WUK0); 1-acyl-sn-glycerol-3-phosphate acyltransferase epsilon (AGPAT5, Q9NUQ2)

Metabolites
Anteisopentadecanoyl-CoA; CDP-DG(i-12:0/a-15:0); CDP-DG(i-20:0/i-20:0); CL(i-12:0/a-15:0/i-20:0/i-20:0); Coenzyme A; Cytidine monophosphate; Cytidine triphosphate; Dihydroxyacetone phosphate; Glycerol 3-phosphate; Hydrogen Ion; Isododecanoyl-CoA; LPA(i-12:0/0:0); NAD; NADH; PA(i-12:0/a-15:0); PG(i-12:0/a-15:0); PGP(i-12:0/a-15:0); Phosphate; Pyrophosphate; Water

References
PMID 16678169, PMID 21173190, PMID 22409430, PMID 18238778, PMID 16460752, PMID 24549054, PMID 7772607, PMID 14702039, PMID 17974005